Generated by homology with MetaCyc database (JunGeng/Microbiota-D3): superpathway of 5-aminoimidazole ribonucleotide biosynthesis
Organism: Dorea longicatena DSM 13814
3 reactions and 4 genes.

reaction | equation | compartment | EC | gene rule | PMID
phosphoribosylaminemdashglycine ligase;phosphoribosylglycinamidine synthetase;phosphoribosylglycinamide ligase | 5-phospho-beta-D-ribosylamine + ATP + glycine -> N1-(5-phospho-beta-D-ribosyl)glycinamide + ADP + H+ + phosphate | system | 6.3.4.13 | purD [WP_006427992.1] or purN [WP_006427993.1] | -
phosphoribosylformylglycinamidine cyclo-ligase;phosphoribosylformylglycinamide cyclo-ligase;phosphoribosylaminoimidazole synthetase | 2-(formamido)-N1-(5-phospho-beta-D-ribosyl)acetamidine + ATP -> 5-amino-1-(5-phospho-beta-D-ribosyl)imidazole + ADP + H+ + phosphate | system | 6.3.3.1 | purN [WP_006427993.1] or purM [WP_006427994.1] | -
amidophosphoribosyltransferase;phosphoribosylpyrophosphate amidotransferase | 5-phospho-beta-D-ribosylamine + L-glutamate + diphosphate <-> L-glutamine + 5-phospho-alpha-D-ribose 1-diphosphate + H2O | system | 2.4.2.14 | purF [WP_044919621.1] | -

Genes: purD, purN, purM, purF